S-(6-hydroxy-4-methylhexan-4-yl)-L-cysteinylglycine degradation in an organism or community that the file does not name
Subsystem of CG (cumbof/muODE), a genome-scale metabolic model of an organism or community that the file does not name. It holds 7 reactions and 22 genes.

1. L-Cysteine hydrogen-sulfide-lyase (deaminating; pyruvate-forming) (rxn00566_c0), EC 4.4.1.13
   H2O + L-Cysteine → H+ + Pyruvate + NH3 + H2S  (cytosol)
   Genes: CP102272_1_1365 or CP102272_1_1630 or CP102272_1_2008 or CP102272_1_2045 or CP102272_1_2125 or CP102272_1_2356 or CP102272_1_3332 or CP102272_1_345 or CP102272_1_3460 or CP102272_1_3680 or CP102272_1_3688 or CP102272_1_3776 or CP102272_1_411 or CP102272_1_4278 or CP102272_1_4463 or CP102272_1_47 or CP102272_1_4706 or CP102272_1_501 or CP102272_1_5413 or CP102272_1_5432 or CP102272_1_5495 or CP102272_1_904

2. L-Cystine L-Cysteine-lyase (deaminating) (rxn01735_c0), EC 4.4.1.13
   H2O + L-Cystine ⇌ Pyruvate + NH3 + Thiocysteine  (cytosol)
   Genes: CP102272_1_1365 or CP102272_1_1630 or CP102272_1_2008 or CP102272_1_2045 or CP102272_1_2125 or CP102272_1_2356 or CP102272_1_3332 or CP102272_1_345 or CP102272_1_3460 or CP102272_1_3680 or CP102272_1_3688 or CP102272_1_3776 or CP102272_1_411 or CP102272_1_4278 or CP102272_1_4463 or CP102272_1_47 or CP102272_1_4706 or CP102272_1_501 or CP102272_1_5413 or CP102272_1_5432 or CP102272_1_5495 or CP102272_1_904

3. Cystathionine L-homocysteine-lyase (deaminating) (rxn00950_c0), EC 4.4.1.13
   H2O + Cystathionine → Pyruvate + NH3 + Homocysteine  (cytosol)
   Genes: CP102272_1_1630 or CP102272_1_2008 or CP102272_1_2045 or CP102272_1_2356 or CP102272_1_3332 or CP102272_1_345 or CP102272_1_3460 or CP102272_1_3688 or CP102272_1_3776 or CP102272_1_411 or CP102272_1_4278 or CP102272_1_4463 or CP102272_1_47 or CP102272_1_4706 or CP102272_1_501 or CP102272_1_5413 or CP102272_1_5432 or CP102272_1_5495 or CP102272_1_904

4. Selenocystathionine L-homocysteine-lyase (deaminating) (rxn03379_c0), EC 4.4.1.13
   H2O + Selenocystathionine → Pyruvate + NH3 + Selenohomocysteine  (cytosol)
   Genes: CP102272_1_1630 or CP102272_1_2008 or CP102272_1_2045 or CP102272_1_2356 or CP102272_1_3332 or CP102272_1_345 or CP102272_1_3460 or CP102272_1_3688 or CP102272_1_3776 or CP102272_1_411 or CP102272_1_4278 or CP102272_1_4463 or CP102272_1_47 or CP102272_1_4706 or CP102272_1_501 or CP102272_1_5413 or CP102272_1_5432 or CP102272_1_5495 or CP102272_1_904

5. S-Alkyl-L-cysteine alkylthiol-lyase (deaminating) (rxn06282_c0), EC 4.4.1.13
   H2O + H+ + S-Alkyl-L-cysteine → Pyruvate + NH3 + Alkyl thiol  (cytosol)
   Genes: CP102272_1_1630 or CP102272_1_2008 or CP102272_1_2045 or CP102272_1_2356 or CP102272_1_3332 or CP102272_1_345 or CP102272_1_3460 or CP102272_1_3688 or CP102272_1_3776 or CP102272_1_411 or CP102272_1_4278 or CP102272_1_4463 or CP102272_1_47 or CP102272_1_4706 or CP102272_1_501 or CP102272_1_5413 or CP102272_1_5432 or CP102272_1_5495 or CP102272_1_904

6. RS-CH2-CH(NH3+)COO- thiol-lyase (deaminating) (rxn06404_c0), EC 4.4.1.13
   H2O + H+ + S-Aryl-L-cysteine → Pyruvate + NH3 + RSH  (cytosol)
   Genes: CP102272_1_1630 or CP102272_1_2008 or CP102272_1_2045 or CP102272_1_2356 or CP102272_1_3332 or CP102272_1_345 or CP102272_1_3460 or CP102272_1_3688 or CP102272_1_3776 or CP102272_1_411 or CP102272_1_4278 or CP102272_1_4463 or CP102272_1_47 or CP102272_1_4706 or CP102272_1_501 or CP102272_1_5413 or CP102272_1_5432 or CP102272_1_5495 or CP102272_1_904

7. L-cystathionine L-homocysteine-lyase (deaminating; pyruvate-forming) (rxn15166_c0), EC 4.4.1.13
   H2O + (2R)-2-azaniumyl-4-{[(2R)-2-azaniumyl-2-carboxylatoethyl]sulfanyl}butanoate → Pyruvate + NH3 + Homocysteine  (cytosol)
   Genes: CP102272_1_1630 or CP102272_1_2008 or CP102272_1_2045 or CP102272_1_2356 or CP102272_1_3332 or CP102272_1_345 or CP102272_1_3460 or CP102272_1_3688 or CP102272_1_3776 or CP102272_1_411 or CP102272_1_4278 or CP102272_1_4463 or CP102272_1_47 or CP102272_1_4706 or CP102272_1_501 or CP102272_1_5413 or CP102272_1_5432 or CP102272_1_5495 or CP102272_1_904